Fatty acid biosynthesis (odd-chain) in Homo sapiens
Subsystem of blankName (saracardoso/Metabolic_Models), a genome-scale metabolic model of Homo sapiens. It holds 29 reactions and 1 gene.

reaction | equation | compartment | EC | gene rule | PMID
MAR02227 | [ACP] + propanoyl-CoA -> CoA + propanoyl-[ACP] | cytosol | 2.3.1.85 | FASN | - Closed in the default model.
MAR02228 | H+ + malonyl-[ACP] + propanoyl-[ACP] -> [ACP] + 3-oxopentanoyl-[ACP] + CO2 | cytosol | 2.3.1.85 | FASN | - Closed in the default model.
MAR02229 | 3-oxopentanoyl-[ACP] + H+ + NADPH -> 3-hydroxypentanoyl-[ACP] + NADP+ | cytosol | 2.3.1.85 | FASN | - Closed in the default model.
MAR02230 | 3-hydroxypentanoyl-[ACP] -> (2E)-pentenoyl-[ACP] + H2O | cytosol | 2.3.1.85 | FASN | - Closed in the default model.
MAR02231 | (2E)-pentenoyl-[ACP] + H+ + NADPH -> NADP+ + pentanoyl-[ACP] | cytosol | 2.3.1.85 | FASN | - Closed in the default model.
MAR02232 | H+ + malonyl-[ACP] + pentanoyl-[ACP] -> [ACP] + 3-oxoheptanoyl-[ACP] + CO2 | cytosol | 2.3.1.85 | FASN | - Closed in the default model.
MAR02233 | 3-oxoheptanoyl-[ACP] + H+ + NADPH -> 3-hydroxyheptanoyl-[ACP] + NADP+ | cytosol | 2.3.1.85 | FASN | - Closed in the default model.
MAR02234 | 3-hydroxyheptanoyl-[ACP] -> (2E)-heptenoyl-[ACP] + H2O | cytosol | 2.3.1.85 | FASN | - Closed in the default model.
MAR02235 | (2E)-heptenoyl-[ACP] + H+ + NADPH -> heptanoyl-[ACP] + NADP+ | cytosol | 2.3.1.85 | FASN | - Closed in the default model.
MAR02236 | H+ + heptanoyl-[ACP] + malonyl-[ACP] -> [ACP] + 3-oxononanoyl-[ACP] + CO2 | cytosol | 2.3.1.85 | FASN | - Closed in the default model.
MAR02237 | 3-oxononanoyl-[ACP] + H+ + NADPH -> 3-hydroxynonanoyl-[ACP] + NADP+ | cytosol | 2.3.1.85 | FASN | - Closed in the default model.
MAR02238 | 3-hydroxynonanoyl-[ACP] -> (2E)-nonenoyl-[ACP] + H2O | cytosol | 2.3.1.85 | FASN | - Closed in the default model.
MAR02239 | (2E)-nonenoyl-[ACP] + H+ + NADPH -> NADP+ + nonanoyl-[ACP] | cytosol | 2.3.1.85 | FASN | - Closed in the default model.
MAR02240 | H+ + malonyl-[ACP] + nonanoyl-[ACP] -> [ACP] + 3-oxoundecanoyl-[ACP] + CO2 | cytosol | 2.3.1.85 | FASN | - Closed in the default model.
MAR02241 | 3-oxoundecanoyl-[ACP] + H+ + NADPH -> 3-hydroxyundecanoyl-[ACP] + NADP+ | cytosol | 2.3.1.85 | FASN | - Closed in the default model.
MAR02242 | 3-hydroxyundecanoyl-[ACP] -> (2E)-undecenoyl-[ACP] + H2O | cytosol | 2.3.1.85 | FASN | - Closed in the default model.
MAR02243 | (2E)-undecenoyl-[ACP] + H+ + NADPH -> NADP+ + undecanoyl-[ACP] | cytosol | 2.3.1.85 | FASN | - Closed in the default model.
MAR02244 | H+ + malonyl-[ACP] + undecanoyl-[ACP] -> [ACP] + 3-oxotridecanoyl-[ACP] + CO2 | cytosol | 2.3.1.85 | FASN | - Closed in the default model.
MAR02245 | 3-oxotridecanoyl-[ACP] + H+ + NADPH -> 3-hydroxytridecanoyl-[ACP] + NADP+ | cytosol | 2.3.1.85 | FASN | - Closed in the default model.
MAR02246 | 3-hydroxytridecanoyl-[ACP] -> (2E)-tridecenoyl-[ACP] + H2O | cytosol | 2.3.1.85 | FASN | - Closed in the default model.
MAR02247 | (2E)-tridecenoyl-[ACP] + H+ + NADPH -> NADP+ + tridecanoyl-[ACP] | cytosol | 2.3.1.85 | FASN | - Closed in the default model.
MAR02249 | H+ + malonyl-[ACP] + tridecanoyl-[ACP] -> [ACP] + 3-oxopentadecanoyl-[ACP] + CO2 | cytosol | 2.3.1.85 | FASN | - Closed in the default model.
MAR02250 | 3-oxopentadecanoyl-[ACP] + H+ + NADPH -> 3-hydroxypentadecanoyl-[ACP] + NADP+ | cytosol | 2.3.1.85 | FASN | - Closed in the default model.
MAR02251 | 3-hydroxypentadecanoyl-[ACP] -> (2E)-pentadecenoyl-[ACP] + H2O | cytosol | 2.3.1.85 | FASN | - Closed in the default model.
MAR02252 | (2E)-pentadecenoyl-[ACP] + H+ + NADPH -> NADP+ + pentadecanoyl-[ACP] | cytosol | 2.3.1.85 | FASN | - Closed in the default model.
MAR02254 | H+ + malonyl-[ACP] + pentadecanoyl-[ACP] -> [ACP] + 3-oxoheptadecanoyl-[ACP] + CO2 | cytosol | 2.3.1.85 | FASN | - Closed in the default model.
MAR02255 | 3-oxoheptadecanoyl-[ACP] + H+ + NADPH -> 3-hydroxyheptadecanoyl-[ACP] + NADP+ | cytosol | 2.3.1.85 | FASN | - Closed in the default model.
MAR02256 | 3-hydroxyheptadecanoyl-[ACP] -> (2E)-heptadecenoyl-[ACP] + H2O | cytosol | 2.3.1.85 | FASN | - Closed in the default model.
MAR02257 | (2E)-heptadecenoyl-[ACP] + H+ + NADPH -> heptadecanoyl-[ACP] + NADP+ | cytosol | 2.3.1.85 | FASN | - Closed in the default model.